One subsystem of iMG746 (Sami990/Methanogens), a genome-scale metabolic model of an organism or community that the file does not name: 15 reactions and 23 genes.

1. enolase, EC 4.2.1.11
   D-Glycerate-2-phosphate <-> H2O + Phosphoenolpyruvate  (cytoplasm)
   Genes: Mbar_A2850

2. pyruvate kinase, EC 2.7.1.40
   ADP + H + Phosphoenolpyruvate -> ATP + Pyruvate  (cytoplasm)
   Genes: Mbar_A0175

3. phosphoenolpyruvate synthase, EC 2.7.9.2
   ATP + H2O + Pyruvate -> AMP + 2 H + Phosphoenolpyruvate + Phosphate  (cytoplasm)
   Genes: Mbar_A2223 or Mbar_A3094 or Mbar_A3264

4. pyruvate decarboxylase, EC 4.1.1.1
   H + Pyruvate -> Acetaldehyde + CO2  (cytoplasm)
   Genes: Mbar_A1429

5. ADP specific glucokinase
   ADP + D-Glucose -> AMP + D-Glucose-6-phosphate + H  (cytoplasm)
   Genes: Mbar_A2004 or Mbar_A2005

6. glucose 6 phosphate isomerase, EC 5.3.1.9
   D-Glucose-6-phosphate <-> D-Fructose-6-phosphate  (cytoplasm)
   Genes: Mbar_A1750

7. ADP specific phosphofructokinase
   ADP + D-Fructose-6-phosphate -> AMP + D-Fructose-1-6-bisphosphate + H  (cytoplasm)
   Genes: Mbar_A2004 or Mbar_A2005

8. fructose bisphosphate aldolase, EC 4.1.2.13
   D-Fructose-1-6-bisphosphate <-> Dihydroxyacetone-phosphate + Glyceraldehyde-3-phosphate  (cytoplasm)
   Genes: Mbar_A0753 or Mbar_A0920

9. triose phosphate isomerase, EC 5.3.1.1
   Dihydroxyacetone-phosphate <-> Glyceraldehyde-3-phosphate  (cytoplasm)
   Genes: Mbar_A0934

10. glyceraldehyde 3 phosphate dehydrogenase, EC 1.2.1.12, 1.2.1.59
   Glyceraldehyde-3-phosphate + Nicotinamide-adenine-dinucleotide + Phosphate <-> 3-Phospho-D-glyceroyl-phosphate + H + Nicotinamide-adenine-dinucleotide--reduced  (cytoplasm)
   Genes: Mbar_A2189 or Mbar_A3564

11. acylphosphatase, EC 3.6.1.7
   3-Phospho-D-glyceroyl-phosphate + H2O -> 3-Phospho-D-glycerate + H + Phosphate  (cytoplasm)
   Genes: Mbar_A3282

12. phosphoglycerate kinase, EC 2.7.2.3
   3-Phospho-D-glycerate + ATP <-> 3-Phospho-D-glyceroyl-phosphate + ADP  (cytoplasm)
   Genes: Mbar_A1808 or Mbar_A3562

13. glyceraldehyde 3 phosphate dehydrogenase NAD P   phosphorylating
   Glyceraldehyde-3-phosphate + Nicotinamide-adenine-dinucleotide-phosphate + Phosphate <-> 3-Phospho-D-glyceroyl-phosphate + H + Nicotinamide-adenine-dinucleotide-phosphate--reduced  (cytoplasm)
   Genes: Mbar_A2189 or Mbar_A3564

14. phosphoglycerate mutase, EC 5.4.2.1, 5.4.2.11, 5.4.2.12
   D-Glycerate-2-phosphate <-> 3-Phospho-D-glycerate  (cytoplasm)
   Genes: Mbar_A0860 or Mbar_A1223 or Mbar_A2222 or Mbar_A2961 or Mbar_A3283

15. fructose bisphosphatase, EC 3.1.3.11
   D-Fructose-1-6-bisphosphate + H2O -> D-Fructose-6-phosphate + Phosphate  (cytoplasm)
   Genes: Mbar_A1836

Subsystem: GlycolysisGluconeogenesis